One subsystem of Prevotella_corporis_DSM_18810 (opencobra/cobratoolbox), a genome-scale metabolic model of Prevotella corporis DSM 18810 = JCM 8529: 56 reactions and 27 genes.

1. 2,3-Cyclic UMP 3-nucleotidohydrolase
   H2O + 2',3'-cyclic UMP(1-) => H+ + 3'-UMP(2-)  (cytosol)
   Genes: g.207237.CDS.1556

2. 2,3-Cyclic CMP 3-nucleotidohydrolase
   H2O + 2,3-Cyclic CMP => H+ + 3-cmp  (cytosol)
   Genes: g.207237.CDS.1556

3. 2,3-Cyclic AMP 3-nucleotidohydrolase
   H2O + 2,3-Cyclic AMP => H+ + 3'-AMP(2-)  (cytosol)
   Genes: g.207237.CDS.1556

4. 2,3-Cyclic GMP 3-nucleotidohydrolase
   H2O + 2,3-Cyclic GMP => H+ + 3-GMP  (cytosol)
   Genes: g.207237.CDS.1556

5. deoxycytidine kinase
   ATP + Deoxycytidine <=> H+ + ADP + dCMP  (cytosol)

6. cytidylate kinase (dCMP), EC 2.7.4.13, 2.7.4.14, 2.7.4.25
   ATP + dCMP <=> ADP + dCDP  (cytosol)
   Genes: g.207237.CDS.483 or g.207237.CDS.518

7. nucleoside-diphosphate kinase (ATP:dCDP), EC 2.7.4.6
   ATP + dCDP <=> ADP + dCTP  (cytosol)

8. adenylate kinase, EC 2.7.4.3
   ATP + AMP <=> 2 ADP  (cytosol)
   Genes: g.207237.CDS.1569

9. ADPribose diphosphatase, EC 3.6.1.13
   H2O + ADPribose => 2 H+ + AMP + alpha-D-Ribose 5-phosphate  (cytosol)
   Genes: g.207237.CDS.1357

10. adenylosuccinate synthase, EC 6.3.4.4
   GTP + L-aspartate(1-) + IMP => 2 H+ + phosphate + N6-(1,2-Dicarboxyethyl)-AMP + GDP  (cytosol)
   Genes: g.207237.CDS.1772

11. 3',5'-bisphosphate nucleotidase, EC 3.1.3.7, 3.1.3.97
   H2O + adenosine 3',5'-bismonophosphate(4-) => phosphate + AMP  (cytosol)
   Genes: unknown gene

12. ATPcytidine 5-phosphotransferase, EC 2.7.1.213, 2.7.1.48
   ATP + Cytidine => H+ + ADP + CMP  (cytosol)
   Genes: g.207237.CDS.530 or g.207237.CDS.1034

13. cytidine kinase (GTP), EC 2.7.1.213, 2.7.1.48
   GTP + Cytidine => H+ + GDP + CMP  (cytosol)
   Genes: g.207237.CDS.530 or g.207237.CDS.1034

14. cytidylate kinase (CMP), EC 2.7.4.14, 2.7.4.25
   ATP + CMP <=> ADP + CDP  (cytosol)
   Genes: g.207237.CDS.518 or g.207237.CDS.483

15. nucleoside-diphosphate kinase (ATP:CDP), EC 2.7.4.6
   ATP + CDP <=> ADP + CTP  (cytosol)

16. ribonucleoside-triphosphate reductase (CTP), EC 1.17.4.2
   Reduced thioredoxin + CTP => H2O + Oxidized thioredoxin + dCTP  (cytosol)
   Genes: g.207237.CDS.983

17. deoxyuridine kinase (ATP:Deoxyuridine), EC 2.7.1.145, 2.7.1.21
   ATP + Deoxyuridine => H+ + ADP + dUMP  (cytosol)
   Genes: g.207237.CDS.2320

18. thymidylate synthase, EC 2.1.1.45
   dUMP + 5,10-Methylenetetrahydrofolate => 7,8-Dihydrofolate + dTMP  (cytosol)
   Genes: g.207237.CDS.512

19. dTMP kinase, EC 2.7.4.12, 2.7.4.13, 2.7.4.9
   ATP + dTMP => ADP + dTDP  (cytosol)
   Genes: unknown gene

20. nucleoside-diphosphate kinase (ATP:dTDP), EC 2.7.4.6
   ATP + dTDP <=> ADP + dTTP  (cytosol)

21. Nucleoside triphosphate pyrophosphorylase (dttp), EC 3.6.1.19, 3.6.1.9
   H2O + dTTP => H+ + Diphosphate + dTMP  (cytosol)

22. ATP:dUMP phosphotransferase
   ATP + dUMP <=> ADP + dUDP  (cytosol)
   Genes: g.207237.CDS.2134 or g.207237.CDS.871

23. Nucleoside-diphosphate kinase (ATP:dUDP), EC 2.7.4.6
   ATP + dUDP <=> ADP + dUTP  (cytosol)

24. deoxyuridine phosphorylase, EC 2.4.2.1, 2.4.2.2, 2.4.2.3
   phosphate + Deoxyuridine <=> 2-Deoxy-D-ribose 1-phosphate + uracil  (cytosol)
   Genes: g.207237.CDS.2184 or g.207237.CDS.479

25. IMP dehydrogenase, EC 1.1.1.205
   H2O + NAD+ + IMP => H+ + NADH + Xanthosine 5'-phosphate  (cytosol)
   Genes: g.207237.CDS.363

26. GMP synthase, EC 6.3.5.2
   H2O + ATP + L-glutamine + Xanthosine 5'-phosphate => 2 H+ + L-glutamate(1-) + AMP + Diphosphate + GMP  (cytosol)
   Genes: g.207237.CDS.2428

27. guanylate kinase (GMP:ATP), EC 2.7.4.8
   ATP + GMP <=> ADP + GDP  (cytosol)
   Genes: g.207237.CDS.871 or g.207237.CDS.871

28. guanylate kinase (GMPdATP), EC 2.7.4.8
   GMP + dATP <=> GDP + dADP  (cytosol)
   Genes: g.207237.CDS.871

29. Nucleoside-diphosphate kinase (ATP:dADP), EC 2.7.4.6
   ATP + dADP <=> ADP + dATP  (cytosol)

30. ATP:AMP phosphotransferase Purine metabolism EC:2.7.4.11
   ATP + dAMP(2-) <=> ADP + dADP  (cytosol)
   Genes: g.207237.CDS.1569

31. 5'-nucleotidase (GMP), EC 3.1.3.5
   H2O + GMP => phosphate + Guanosine  (cytosol)
   Genes: g.207237.CDS.1868 or g.207237.CDS.1417 or g.207237.CDS.1556

32. 5'-nucleotidase (XMP), EC 3.1.3.5
   H2O + Xanthosine 5'-phosphate => phosphate + xanthosine  (cytosol)
   Genes: g.207237.CDS.1556 or g.207237.CDS.1417 or g.207237.CDS.1868

33. purine-nucleoside phosphorylase (Xanthosine), EC 2.4.2.-, 2.4.2.1
   phosphate + xanthosine <=> Xanthine + alpha-D-Ribose 1-phosphate  (cytosol)
   Genes: g.207237.CDS.2184 or g.207237.CDS.479

34. purine-nucleoside phosphorylase (Adenosine), EC 2.4.2.1
   phosphate + Adenosine <=> Adenine + alpha-D-Ribose 1-phosphate  (cytosol)
   Genes: g.207237.CDS.2184 or g.207237.CDS.479

35. nucleoside-diphosphate kinase (ATP:GDP), EC 2.7.4.6
   ATP + GDP <=> ADP + GTP  (cytosol)

36. nucleoside-diphosphate kinase (ATP:UDP), EC 2.7.4.6
   ATP + UDP <=> ADP + UTP  (cytosol)

37. CTP synthase (NH3), EC 6.3.4.2
   Ammonium + ATP + UTP => 2 H+ + ADP + phosphate + CTP  (cytosol)
   Genes: g.207237.CDS.1032

38. UTPcytidine 5-phosphotransferase
   UTP + Cytidine => H+ + CMP + UDP  (cytosol)
   Genes: g.207237.CDS.1034 or g.207237.CDS.530

39. ribonucleoside-triphosphate reductase (UTP), EC 1.17.4.2
   Reduced thioredoxin + UTP => H2O + Oxidized thioredoxin + dUTP  (cytosol)
   Genes: g.207237.CDS.983

40. 5'-nucleotidase (AMP), EC 3.1.3.5
   H2O + AMP => phosphate + Adenosine  (cytosol)
   Genes: g.207237.CDS.1417 or g.207237.CDS.1556 or g.207237.CDS.1868

41. adenosine kinase, EC 2.7.1.20, 2.7.1.74
   ATP + Adenosine => H+ + ADP + AMP  (cytosol)
   Genes: g.207237.CDS.1048

42. guanosine-3,5-bis(diphosphate) 3-diphosphatase, EC 3.1.7.2
   H2O + Guanosine 3,5-bis(diphosphate) => Diphosphate + GDP  (cytosol)
   Genes: g.207237.CDS.444 or g.207237.CDS.598

43. ribonucleoside-triphosphate reductase (ATP), EC 1.17.4.2
   ATP + Reduced thioredoxin => H2O + Oxidized thioredoxin + dATP  (cytosol)
   Genes: g.207237.CDS.983

44. ribonucleoside-triphosphate reductase (GTP), EC 1.17.4.2
   GTP + Reduced thioredoxin => H2O + Oxidized thioredoxin + dGTP  (cytosol)
   Genes: g.207237.CDS.983

45. Nucleoside-diphosphate kinase (ATP:dGDP), EC 2.7.4.6
   ATP + dGDP <=> ADP + dGTP  (cytosol)

46. Nucleoside triphosphate tripolyhydrolase, EC 3.1.5.1
   H2O + dGTP => triphosphate(5-) + Deoxyguanosine  (cytosol)
   Genes: g.207237.CDS.1272 or g.207237.CDS.1382

47. ATP:deoxyguanosine 5-phosphotransferase Purine metabolism EC:2.7.1.113
   ATP + Deoxyguanosine => H+ + ADP + dGMP  (cytosol)
   Genes: ((g.207237.CDS.498 or g.207237.CDS.274) and (g.207237.CDS.274 or g.207237.CDS.498)) or (g.207237.CDS.498 or g.207237.CDS.274)

48. deoxyguanylate kinase (dGMP:ATP), EC 2.7.4.12, 2.7.4.13, 2.7.4.8
   ATP + dGMP <=> ADP + dGDP  (cytosol)
   Genes: g.207237.CDS.871 or g.207237.CDS.871

49. 5'-nucleotidase (dGMP), EC 3.1.3.5, 3.1.3.89
   H2O + dGMP => phosphate + Deoxyguanosine  (cytosol)
   Genes: g.207237.CDS.1868 or g.207237.CDS.1417 or g.207237.CDS.1556

50. adenylate kinase (Inorganic triphosphate), EC 2.7.4.3
   AMP + triphosphate(5-) <=> ADP + Diphosphate  (cytosol)
   Genes: g.207237.CDS.1569

51. thymidine kinase (ATP:thymidine), EC 2.7.1.145, 2.7.1.21
   ATP + Thymidine => H+ + ADP + dTMP  (cytosol)
   Genes: g.207237.CDS.2320

52. UMP kinase, EC 2.7.4.14, 2.7.4.22, 2.7.4.4
   ATP + UMP <=> ADP + UDP  (cytosol)
   Genes: g.207237.CDS.2134 or g.207237.CDS.1569 or g.207237.CDS.871

53. ITPcytidine 5-phosphotransferase
   Cytidine + ITP(3-) => H+ + CMP + IDP(3-)  (cytosol)
   Genes: g.207237.CDS.518 or g.207237.CDS.483

54. nucleoside-diphosphate kinase (ATP:IDP), EC 2.7.4.6
   ATP + IDP(3-) <=> ADP + ITP(3-)  (cytosol)

55. deoxyadenosine kinase, EC 2.7.1.145, 2.7.1.74, 2.7.1.76
   ATP + 2-deoxyadenosine => H+ + ADP + dAMP(2-)  (cytosol)
   Genes: (g.207237.CDS.498 or g.207237.CDS.274) and (g.207237.CDS.498 or g.207237.CDS.274)

56. 5'-nucleotidase (dAMP), EC 3.1.3.5, 3.1.3.89
   H2O + dAMP(2-) => phosphate + 2-deoxyadenosine  (cytosol)
   Genes: g.207237.CDS.1868 or g.207237.CDS.1556 or g.207237.CDS.1417

Genes: g.207237.CDS.1556, g.207237.CDS.1569, g.207237.CDS.1048, g.207237.CDS.1357, g.207237.CDS.1772, g.207237.CDS.1032, g.207237.CDS.530, g.207237.CDS.1034, g.207237.CDS.518, g.207237.CDS.483, g.207237.CDS.498, g.207237.CDS.274, g.207237.CDS.871, g.207237.CDS.2320, g.207237.CDS.2184, g.207237.CDS.479, g.207237.CDS.2428, g.207237.CDS.363, g.207237.CDS.1417, g.207237.CDS.1868, g.207237.CDS.1272, g.207237.CDS.1382, g.207237.CDS.444, g.207237.CDS.598, g.207237.CDS.983, g.207237.CDS.512, g.207237.CDS.2134

Subsystem: Nucleotide interconversion